ST31246_grampos_2022gapclosed (jeremymchacon/comets_protocols): Fatty acid activation
Organism: an organism or community that the file does not name
6 reactions and 7 genes.
The model file names no subsystems; reactions are grouped by the subsystem or pathway that their identifiers have in BiGG, VMH, KEGG or MetaCyc, so a group may be only a fragment of its pathway.

1. Fatty acid  CoA ligase  hexadecanoate (FACOAL160), EC 6.2.1.3
   ATP + CoA + Hexadecanoate (n-C16:0) -> AMP + Palmitoyl-CoA (n-C16:0CoA) + Diphosphate  (cytosol)
   Genes: G_ST2698408149 or ST2698409058 or ST2698409254 or ST2698409758 or ST2698413724 or ST2698414851

2. Fatty acid  CoA ligase  hexadecenoate (FACOAL161)
   ATP + CoA + Hexadecenoate (n-C16:1) -> AMP + Hexadecenoyl-CoA (n-C16:1CoA) + Diphosphate  (cytosol)
   Genes: G_ST2698409058 or ST2698409758 or ST2698414851

3. Fatty acid  CoA ligase  octadecanoate (FACOAL180), EC 6.2.1.3
   ATP + CoA + Octadecanoate (n-C18:0) -> AMP + Diphosphate + Stearoyl-CoA (n-C18:0CoA)  (cytosol)
   Genes: ST2698409058

4. Fatty acid  CoA ligase  octadecenoate (FACOAL181)
   ATP + CoA + Octadecenoate (n-C18:1) -> AMP + Octadecenoyl-CoA (n-C18:1CoA) + Diphosphate  (cytosol)
   Genes: G_ST2698409058 or ST2698409758 or ST2698414851

5. Fatty-acid--CoA ligase (FACOAL200)
   ATP + CoA + Arachidic acid -> AMP + Diphosphate + Arachidyl coenzyme A  (cytosol)
   Genes: ST2698409058

6. Fatty-acid--CoA ligase (octanoate) (FACOAL80), EC 6.2.1.3
   ATP + CoA + Octanoate (n-C8:0) -> AMP + Octanoyl-CoA (n-C8:0CoA) + Diphosphate  (cytosol)
   Genes: G_ST2698408149 or ST2698409058

Genes: G_ST2698408149, ST2698409058, ST2698409254, ST2698409758, ST2698413724, ST2698414851, G_ST2698409058